One subsystem of SRR9220420.asm1 (Gibbons-Lab/2021_microbiome_course_data), a genome-scale metabolic model of an organism or community that the file does not name: 4 reactions and 5 genes.
The model file names no subsystems; reactions are grouped by the subsystem or pathway that their identifiers have in BiGG, VMH, KEGG or MetaCyc, so a group may be only a fragment of its pathway.

1. 1,3-propanediol dehydrogenase, EC 1.1.1.202
   3-Hydroxypropanal + H+ + NADH ⇌ 1,3-Propanediol + NAD+  (cytosol)
   Genes: k141_1_25

2. Fumarate reductase / succinate dehydrogenase (irreversible) (periplasmic, membrane potential dissipating)
   2 H+ [periplasm] + Menaquinone 8 [cytosol] + Succinate [cytosol] → Fumarate [cytosol] + 2 H+ [cytosol] + Menaquinol 8 [cytosol]
   Genes: k141_70_138

3. Inositol 2-dehydrogenase, EC 1.1.1.18
   Myo-Inositol + NAD+ → 2-Inosose + H+ + NADH  (cytosol)
   Genes: k141_48_47 or k141_72_24

4. Pyruvate,phosphate dikinase., EC 2.7.9.1
   ATP + Phosphate + Pyruvate → AMP + H+ + Phosphoenolpyruvate + Diphosphate  (cytosol)
   Genes: k141_40_43

Genes: k141_1_25, k141_70_138, k141_48_47, k141_72_24, k141_40_43

Subsystem: Central Metabolism